Cardiolipin Biosynthesis CL(a-13:0/a-17:0/i-17:0/19:0) (SMP0418899)

Organism: Mus musculus
Category: Metabolite Pathway / Metabolic

Description:
Cardiolipin (CL) is an important component of the inner mitochondrial membrane where it constitutes about 20% of the total lipid composition. It is essential for the optimal function of numerous enzymes that are involved in mitochondrial energy metabolism (Wikipedia). Cardiolipin biosynthesis occurs mainly in the mitochondria, but there also exists an alternative synthesis route for CDP-diacylglycerol that takes place in the endoplasmic reticulum. This second route may supplement this pathway. All membrane-localized enzymes are coloured dark green in the image. First, dihydroxyacetone phosphate (or glycerone phosphate) from glycolysis is used by the cytosolic enzyme glycerol-3-phosphate dehydrogenase [NAD(+)] to synthesize sn-glycerol 3-phosphate. Second, the mitochondrial outer membrane enzyme glycerol-3-phosphate acyltransferase esterifies an acyl-group to the sn-1 position of sn-glycerol 3-phosphate to form 1-acyl-sn-glycerol 3-phosphate (lysophosphatidic acid or LPA). Third, the enzyme 1-acyl-sn-glycerol-3-phosphate acyltransferase converts LPA into phosphatidic acid (PA or 1,2-diacyl-sn-glycerol 3-phosphate) by esterifying an acyl-group to the sn-2 position of the glycerol backbone. PA is then transferred to the inner mitochondrial membrane to continue cardiolipin synthesis. Fourth, magnesium-dependent phosphatidate cytidylyltransferase catalyzes the conversion of PA into CDP-diacylglycerol. Fifth, CDP-diacylglycerol--glycerol-3-phosphate 3-phosphatidyltransferase synthesizes phosphatidylglycerophosphate (PGP). Sixth, phosphatidylglycerophosphatase and protein-tyrosine phosphatase dephosphorylates PGP to form phosphatidylglycerol (PG). Last, cardiolipin synthase catalyzes the synthesis of cardiolipin by transferring a phosphatidyl group from a second CDP-diacylglycerol to PG. It requires a divalent metal cation cofactor.

Reactions among these elements:
1. Dihydroxyacetone phosphate + NADH => Glycerol 3-phosphate + NAD; enzyme: Glycerol-3-phosphate dehydrogenase [NAD(+)], cytoplasmic (Gpd1)
2. Anteisotridecanoyl-CoA + Glycerol 3-phosphate => Coenzyme A + LysoPA(a-13:0/0:0); enzyme: Glycerol-3-phosphate acyltransferase
3. LysoPA(a-13:0/0:0) + Anteisoheptadecanoyl-CoA => PA(a-13:0/a-17:0) + Coenzyme A; enzyme: 1-Acyl-sn-glycerol-3-phosphate acyltransferase epsilon
4. Cytidine triphosphate + PA(a-13:0/a-17:0) => Pyrophosphate + CDP-DG(a-13:0/a-17:0); enzyme: Phosphatidate cytidylyltransferase 2
5. CDP-DG(a-13:0/a-17:0) + Glycerol 3-phosphate => PGP(a-13:0/a-17:0) + Cytidine monophosphate; enzyme: CDP-diacylglycerol--glycerol-3-phosphate 3-phosphatidyltransferase, mitochondrial

Proteins:
Glycerol-3-phosphate dehydrogenase [NAD(+)], cytoplasmic (Gpd1, P13707); Glycerol-3-phosphate dehydrogenase [NAD(+)], cytoplasmic (Gpd1, Q5DTS5); 1-Acyl-sn-glycerol-3-phosphate acyltransferase epsilon (Agpat5, Q9D1E8); 1-acyl-sn-glycerol-3-phosphate acyltransferase epsilon (Agpat5, Q8CGN6); Phosphatidate cytidylyltransferase 2 (Cds2, Q99L43); Phosphatidate cytidylyltransferase 2 (Cds2, Q6NSU1); CDP-diacylglycerol--glycerol-3-phosphate 3-phosphatidyltransferase, mitochondrial (Pgs1, Q8BHF7); CDP-diacylglycerol--glycerol-3-phosphate 3-phosphatidyltransferase, mitochondrial (Pgs1, Q8R4R7); Phosphatidylglycerophosphatase and protein-tyrosine phosphatase 1 (Ptpmt1, Q66GT5); Phosphatidylglycerophosphatase and protein-tyrosine phosphatase 1 (Ptpmt1, Q9D622); Glycerol-3-phosphate acyltransferase; Cardiolipin synthase

Genes in the diagram:
Gpam, Crls1

Metabolites:
Anteisoheptadecanoyl-CoA; Anteisotridecanoyl-CoA; CDP-DG(a-13:0/a-17:0); Coenzyme A; Cytidine monophosphate; Cytidine triphosphate; Dihydroxyacetone phosphate; Glycerol 3-phosphate; Hydrogen Ion; LysoPA(a-13:0/0:0); NAD; NADH; PA(a-13:0/a-17:0); PG(16:0/16:0); PGP(a-13:0/a-17:0); Phosphate; Pyrophosphate; Water

References:
PMID 3027100, PMID 3755721, PMID 3015943, PMID 1721057, PMID 16682971, PMID 16141072